One subsystem of EMBL GEMs Clostridium ventriculi 2789STDY5834858, a genome-scale metabolic model of Clostridium ventriculi 2789STDY5834858: 4 reactions and 5 genes.
The model file names no subsystems; reactions are grouped by the subsystem or pathway that their identifiers have in BiGG, VMH, KEGG or MetaCyc, so a group may be only a fragment of its pathway.

reaction | equation | compartment | EC | gene rule | PMID
Beta-glucoside kinase | ATP + H2O + Cellobiose => ADP + D-Glucose 6-phosphate + D-Glucose + H+ | cytosol | - | WP_055259118.1 | -
Beta-fructofuranosidase | H2O + Alpha,alpha'-Trehalose 6-phosphate => D-Fructose + D-Glucose 6-phosphate | cytosol | - | WP_055258876.1 | -
Maltose 6  phosphate glucosidase | H2O + Maltose 6'-phosphate => D-Glucose 6-phosphate + D-Glucose | cytosol | 3.2.1.122 | WP_055258876.1 | -
Alpha glucosidase | H2O + Maltose => 2 D-Glucose | cytosol | 3.2.1.20 | WP_055257584.1 or WP_055259434.1 or WP_055260019.1 | -

Genes: WP_055259118.1, WP_055258876.1, WP_055257584.1, WP_055259434.1, WP_055260019.1

Subsystem: Starch and sucrose metabolism